Cardiolipin Biosynthesis CL(12:0/16:0/16:1(11Z)/20:1(11Z)) (PW007179)

Organism: Saccharomyces cerevisiae S288C
Source: YMDB

Proteins
Probable 1-acyl-sn-glycerol-3-phosphate acyltransferase (SLC1, YDL052C, P33333); Glycerol-3-phosphate O-acyltransferase 1 (GPT1, YBL011W, P32784); Glycerol-3-phosphate O-acyltransferase 2 (GPT2, YKR067W, P36148); Lysophospholipid acyltransferase (ALE1, YOR175C, Q08548); CDP-diacylglycerol--glycerol-3-phosphate 3-phosphatidyltransferase (PGS1, YCL004W, P25578); Phosphatidate cytidylyltransferase (CDS1, YBR029C, P38221); Cardiolipin synthase (CRD1, YDL142C, Q07560); Lipase 5 (TGL5, YOR081C, Q12043); Lipase 4 (TGL4, YKR089C, P36165); Phosphatidylglycerophosphatase GEP4, mitochondrial (GEP4, YHR100C, P38812); Taz1p (N1NWI7); Cld1p (N1P9W4); Mitochondrial distribution and morphology protein 35 (MDM35, YKL053C-A, O60200); Mitochondrial distribution and morphology protein 10 (MDM10, YAL010C, P18409); Maintenance of mitochondrial morphology protein 1 (MMM1, YLL006W, P41800); Mitochondrial distribution and morphology protein 34 (MDM34, YGL219C, P53083); Phosphatidate cytidylyltransferase, mitochondrial (TAM41, YGR046W, P53230); Protein UPS1, mitochondrial (UPS1, YLR193C, Q05776); Lysophosphatidic acid:oleoyl-CoA acyltransferase 1 (LOA1, YPR139C, Q06508); Mitochondrial distribution and morphology protein 12 (MDM12, YOL009C, Q92328)

Metabolites
Coenzyme A; Glycerol 3-phosphate; Pyrophosphate; LPA(16:0/0:0); Cytidine triphosphate; Palmityl-CoA; Dihydroxyacetone phosphate; Cytidine monophosphate; NADPH; NADP; hexadec-2-enoyl-CoA; palmitoyl-CoA; hydron; water; phosphate; PA(12:0/16:0); PA(16:0/16:1(9Z)); CL(12:0/16:0/16:1(11Z)/20:1(11Z)); 1-MLCL(0:0/16:0/16:0/16:0); 2-MLCL(16:0/16:0/16:0/0:0); CDP-DG(12:0/16:0); CDP-DG(16:1(11Z)/20:1(11Z)); PGP(16:0/16:0); PG(16:0/16:0); Glycerone phosphate

Reactions of these enzymes among the pathway's metabolites
1. PA(12:0/16:0) + Hydrogen Ion + Cytidine triphosphate => Pyrophosphate + CDP-DG(12:0/16:0); enzyme: Phosphatidate cytidylyltransferase (CDS1), Phosphatidate cytidylyltransferase, mitochondrial (TAM41)
2. CDP-DG(12:0/16:0) + Glycerol 3-phosphate => PGP(16:0/16:0) + Hydrogen Ion + Cytidine monophosphate; enzyme: CDP-diacylglycerol--glycerol-3-phosphate 3-phosphatidyltransferase (PGS1)
3. PGP(16:0/16:0) + water => phosphate + PG(16:0/16:0); enzyme: Phosphatidylglycerophosphatase GEP4, mitochondrial (GEP4)
4. PG(16:0/16:0) + CDP-DG(16:1(11Z)/20:1(11Z)) => Cytidine monophosphate + Hydrogen Ion + CL(12:0/16:0/16:1(11Z)/20:1(11Z)); enzyme: Cardiolipin synthase (CRD1)
5. CL(12:0/16:0/16:1(11Z)/20:1(11Z)) => 1-MLCL(0:0/16:0/16:0/16:0); enzyme: Cld1p (N1P9W4)
6. 2-MLCL(16:0/16:0/16:0/0:0) => CL(12:0/16:0/16:1(11Z)/20:1(11Z)); enzyme: Taz1p (N1NWI7)